Arginine and proline metabolism in Streptococcus agalactiae NEM316
Subsystem of AGORA2 Streptococcus agalactiae NEM316, a genome-scale metabolic model of Streptococcus agalactiae NEM316, version 2.01. It holds 19 reactions and 25 genes.

- 1-Pyrroline-4-hydroxy-2-carboxylate + H2O + H+ <=> 2,5-Dioxopentanoate + Ammonium in the cytosol. 1-Pyrroline-4-hydroxy-2-carboxylate aminohydrolase (decyclizing) (EC 3.5.4.22), encoded by GBS_RS04235.
- 5-Deoxyadenosine + H2O => 5-deoxyribose + Adenine in the cytosol. 5-deoxyadenosine nuclosidase, no gene assigned.
- S-Adenosyl-L-methionine + H+ => S-Adenosylmethioninamine + CO2 in the cytosol. Adenosylmethionine Decarboxylase (EC 4.1.1.50), no gene assigned.
- 4-Aminobutanoate + L-arginine <=> 4-Guanidinobutanoate + Ornithine in the cytosol. L-Arginine:glycine amidinotransferase, encoded by GBS_RS01975 or GBS_RS09645 or fsa [WP_000873297.1].
- 2-Oxoglutarate + Ornithine => L-Glutamate 5-semialdehyde + L-glutamate in the cytosol. ornithine transaminase (EC 2.6.1.13), no gene assigned.
- L-Glutamate 5-phosphate + H+ + NADPH <=> L-Glutamate 5-semialdehyde + NADP+ + phosphate in the cytosol. Glutamate-5-semialdehyde dehydrogenase, reversible (EC 1.2.1.41), encoded by 211110.3.286.peg.
- ATP + L-glutamate => ADP + L-Glutamate 5-phosphate in the cytosol. glutamate 5-kinase (EC 2.7.2.11), encoded by 211110.3.285.peg.
- L-arginine + H2O => L-citrulline + Ammonium in the cytosol. Arginine deiminase (EC 3.5.3.6), encoded by (WP_000194841.1 or GBS_RS11005) or (WP_000194841.1 or GBS_RS11005).
- ATP + CO2 + Ammonium <=> ADP + Carbamoyl phosphate + 2 H+ in the cytosol. Carbamate kinase (EC 2.7.2.2), encoded by WP_000237848.1 or GBS_RS11025 or arcC [WP_001074357.1] or GBS_RS10815.
- N(2)-acetyl-L-ornithine + Carbamoyl phosphate => N-Acetyl-L-citrulline + phosphate in the cytosol. N-acetylornithine carbamoyltransferase (EC 2.1.3.9), encoded by WP_001203827.1 or WP_000141871.1 or GBS_RS01715.
- creatinine + H2O + H+ <=> N-Methylhydantoin + Ammonium in the cytosol. Creatinine iminohydrolase, encoded by GBS_RS04245.
- 2-Oxoglutarate + erythro-4-hydroxy-L-glutamate(1-) => 4-hydroxy-2-oxoglutarate(2-) + L-glutamate in the cytosol. L-Erythro-4-Hydroxyglutamate:2-Oxoglutarate Aminotransferase (EC 2.6.1.1), encoded by GBS_RS03305 or QOR44_RS02875 [WP_000221826.1].
- 4-hydroxy-2-oxoglutarate(2-) <=> glyoxylate + Pyruvate in the cytosol. 2-dehydro-3-deoxy-phosphogluconate aldolase (EC 4.1.2.14), encoded by ((GBS_RS09870 or GBS_RS03780) and (GBS_RS03780 or GBS_RS09870)) or (GBS_RS03780 or GBS_RS09870).
- gamma-glutamyl-gamma-butyraldehyde + H2O + NADP+ <=> gamma-glutamyl-gamma aminobutyric acid + 2 H+ + NADPH in the cytosol. gamma-glutamyl-gamma aminobutyric acid dehydrogenase (EC 1.2.1.-), encoded by GBS_RS05815 or WP_000542446.1.
- gamma-glutamyl-gamma-butyraldehyde + H2O + NAD+ <=> gamma-glutamyl-gamma aminobutyric acid + 2 H+ + NADH in the cytosol. Gamma-glutamyl-gamma aminobutyric acid dehydrogenase, NAD (EC 1.2.1.-), encoded by WP_000542446.1 or GBS_RS05815.
- 5-Methylthioadenosine + H2O => 5-Methylthio-D-ribose + Adenine in the cytosol. methylthioadenosine nucleosidase (EC 3.2.2.16), encoded by GBS_RS08350 and GBS_RS08350.
- NADP+ + L-proline <=> 1-Pyrroline-5-carboxylate + 2 H+ + NADPH in the cytosol. L-ProlineNADP+ 5-oxidoreductase (EC 1.5.1.2), encoded by proC [WP_001867096.1] or GBS_RS01130.
- NAD+ + L-proline => 1-Pyrroline-5-carboxylate + 2 H+ + NADH in the cytosol. L-ProlineNAD+ 5-Oxidoreductase (EC 1.5.1.2, 1.5.99.8), encoded by GBS_RS01130 or proC [WP_001867096.1].
- 2 H2O + 2 H+ + N2-Succinyl-L-arginine => CO2 + 2 Ammonium + N2-Succinyl-L-ornithine in the cytosol. Succinylarginine dihydrolase (EC 2.6.1.69), encoded by WP_000194841.1 or GBS_RS11005.

Genes: GBS_RS04235, WP_001203827.1, WP_000141871.1, GBS_RS01715, GBS_RS01975, GBS_RS09645, fsa, WP_000194841.1, GBS_RS11005, WP_000237848.1, GBS_RS11025, arcC, GBS_RS10815, GBS_RS04245, GBS_RS09870, GBS_RS03780, GBS_RS03305, QOR44_RS02875, 211110.3.286.peg, GBS_RS05815, WP_000542446.1, 211110.3.285.peg, GBS_RS08350, proC, GBS_RS01130